One subsystem of iRJ1321_auto (svooss/iSO1949_N_oceanica-GEM), a genome-scale metabolic model of an organism or community that the file does not name: 32 reactions and 32 genes.

1. methylglutaconyl-coa hydratase
   (S)-3-Hydroxy-3-methylglutaryl-CoA <=> H2O + 3-Methylglutaconyl-CoA  (mitochondrion)
   Genes: Naga_100196g7 or Naga_100006g36 or Naga_100268g10 or Naga_100267g8

2. methylmalonyl-coa mutase, EC 5.4.99.2
   L-Methylmalonyl-CoA <=> Succinyl coenzyme A  (mitochondrion)
   Genes: Naga_100001g107

3. 3-oxoacid coa-transferase, EC 2.8.3.5
   Succinyl coenzyme A + Acetoacetate <=> Succinate + Acetoacetyl coenzyme A  (mitochondrion)
   Genes: Naga_100584g5 or Naga_101253g2

4. 3-hydroxy-2-methylbutyryl-coa dehydrogenase, EC 1.1.1.178
   NAD+ + (2S,3S)-3-Hydroxy-2-methylbutanoyl-CoA <=> H+ + Reduced nicotinamide adenine dinucleotide + 2-Methylacetoacetyl-CoA  (mitochondrion)
   Genes: Naga_100116g18

5. Isobutyryl-CoA dehydrogenase, EC 1.3.8.1
   Flavin adenine dinucleotide + 2-Methylpropanoyl-CoA => FADH2 + 2-Methylprop-2-enoyl-CoA  (chloroplast)

6. Isobutyryl-CoA dehydrogenase, EC 1.3.8.1
   Flavin adenine dinucleotide + 2-Methylpropanoyl-CoA => FADH2 + 2-Methylprop-2-enoyl-CoA  (mitochondrion)

7. acetolactate synthase, EC 2.2.1.6
   H+ + Pyruvate + 2-Oxobutanoate => CO2 + (S)-2-Aceto-2-hydroxybutanoate  (chloroplast)
   Genes: Naga_1Chloroplast14

8. ketol-acid reductoisomerase, EC 1.1.1.86
   H+ + Reduced nicotinamide adenine dinucleotide phosphate + (S)-2-Aceto-2-hydroxybutanoate => NADP+ + (R)-2,3-Dihydroxy-3-methylpentanoate  (chloroplast)
   Genes: Naga_100208g4

9. dihydroxy-acid dehydratase, EC 4.2.1.9
   (R)-2,3-Dihydroxy-3-methylpentanoate => H2O + (S)-3-Methyl-2-oxopentanoic acid  (chloroplast)
   Genes: Naga_101158g1 or Naga_100014g23 or Naga_100003g164

10. branched-chain-amino-acid transaminase, EC 2.6.1.42
   L-Glutamate + (S)-3-Methyl-2-oxopentanoic acid => 2-Oxoglutarate + L-Isoleucine  (chloroplast)
   Genes: Naga_100516g1 or Naga_100158g12

11. ketol-acid reductoisomerase, EC 1.1.1.86
   H+ + Reduced nicotinamide adenine dinucleotide phosphate + (S)-2-Acetolactate => NADP+ + 2,3-Dihydroxy-3-methylbutanoate  (chloroplast)
   Genes: Naga_100208g4

12. dihydroxy-acid dehydratase, EC 4.2.1.9
   2,3-Dihydroxy-3-methylbutanoate => H2O + 3-Methyl-2-oxobutanoic acid  (chloroplast)
   Genes: Naga_101158g1 or Naga_100014g23 or Naga_100003g164

13. branched-chain-amino-acid transaminase, EC 2.6.1.42
   L-Glutamate + 3-Methyl-2-oxobutanoic acid => 2-Oxoglutarate + L-Valine  (chloroplast)
   Genes: Naga_100516g1 or Naga_100158g12

14. hydroxymethylglutaryl-coa lyase, EC 4.1.3.4
   (S)-3-Hydroxy-3-methylglutaryl-CoA => Acetyl coenzyme A + Acetoacetate  (mitochondrion)
   Genes: Naga_100051g11 or Naga_100002g74

15. hydroxymethylglutaryl-coa synthase, EC 2.3.3.10
   H2O + Acetyl coenzyme A + Acetoacetyl coenzyme A => H+ + CoA + (S)-3-Hydroxy-3-methylglutaryl-CoA  (cytoplasm)
   Genes: Naga_100018g56

16. 3-isopropylmalate dehydratase, EC 4.2.1.33
   H2O + 2-Isopropylmaleate => (2S)-2-Hydroxy-2-isopropylsuccinic acid  (cytoplasm)
   Genes: Naga_100877g4 or Naga_100048g8

17. 3-isopropylmalate dehydratase, EC 4.2.1.33
   (2S)-2-Hydroxy-2-isopropylsuccinic acid <=> (2R,3S)-3-Isopropylmalate  (cytoplasm)
   Genes: Naga_100048g8 or Naga_100877g4

18. 3-isopropylmalate dehydrogenase, EC 1.1.1.85
   NAD+ + (2R,3S)-3-Isopropylmalate => H+ + Reduced nicotinamide adenine dinucleotide + 3-Carboxy-4-methyl-2-oxopentanoate  (cytoplasm)
   Genes: Naga_101273g1

19. SPONTANEOUS
   H+ + 3-Carboxy-4-methyl-2-oxopentanoate => CO2 + 4-Methyl-2-oxopentanoate  (cytoplasm)

20. branched-chain-amino-acid transaminase, EC 2.6.1.42
   L-Glutamate + 4-Methyl-2-oxopentanoate <=> 2-Oxoglutarate + L-Leucine  (cytoplasm)
   Genes: Naga_100516g1 or Naga_100158g12

21. 3-isopropylmalate dehydrogenase, EC 1.1.1.85
   NAD+ + (2R,3S)-3-Isopropylmalate => Reduced nicotinamide adenine dinucleotide + CO2 + 4-Methyl-2-oxopentanoate  (cytoplasm)
   Genes: Naga_101273g1

22. 2-Isopropylmalate hydro-lyase, EC 4.2.1.33
   H2O + 2-Isopropylmaleate => (2R,3S)-3-Isopropylmalate  (cytoplasm)
   Genes: Naga_100877g4 or Naga_100048g8

23. methylcrotonoyl-coa carboxylase, EC 6.4.1.4
   Adenosine 5-triphosphate + Bicarbonate + 3-Methylbut-2-enoyl-CoA => Adenosine 5-diphosphate + Orthophosphate + H+ + 3-Methylglutaconyl-CoA  (mitochondrion)
   Genes: Naga_100053g29 or Naga_100198g5 or Naga_100079g2

24. propionyl-coa carboxylase, EC 6.4.1.3
   Adenosine 5-triphosphate + Bicarbonate + Propionyl-CoA => Adenosine 5-diphosphate + Orthophosphate + H+ + (S)-Methylmalonyl-coenzyme A  (mitochondrion)
   Genes: Naga_100061g16 or Naga_100198g5 or Naga_100079g2 or Naga_100605g1

25. dihydroxy-acid dehydratase, EC 4.2.1.9
   2,3-Dihydroxy-3-methylbutanoate => H2O + 3-Methyl-2-oxobutanoic acid  (cytoplasm)
   Genes: Naga_101158g1 or Naga_100014g23 or Naga_100003g164

26. 2-isopropylmalate synthase, EC 2.3.3.13
   H2O + Acetyl coenzyme A + 3-Methyl-2-oxobutanoic acid => H+ + CoA + (2S)-2-Hydroxy-2-isopropylsuccinic acid  (cytoplasm)
   Genes: Naga_100095g11

27. branched-chain-amino-acid transaminase, EC 2.6.1.42
   L-Glutamate + 3-Methyl-2-oxobutanoic acid => 2-Oxoglutarate + L-Valine  (cytoplasm)
   Genes: Naga_100516g1 or Naga_100158g12

28. dihydroxy-acid dehydratase, EC 4.2.1.9
   (R)-2,3-Dihydroxy-3-methylpentanoate => H2O + (S)-3-Methyl-2-oxopentanoic acid  (cytoplasm)
   Genes: Naga_101158g1 or Naga_100014g23 or Naga_100003g164

29. branched-chain-amino-acid transaminase, EC 2.6.1.42
   L-Glutamate + (S)-3-Methyl-2-oxopentanoic acid => 2-Oxoglutarate + L-Isoleucine  (cytoplasm)
   Genes: Naga_100516g1 or Naga_100158g12

30. 3-hydroxyisobutyrate dehydrogenase, EC 1.1.1.31
   NAD+ + (S)-3-Hydroxyisobutyrate => H+ + Reduced nicotinamide adenine dinucleotide + (S)-Methylmalonate semialdehyde  (cytoplasm)
   Genes: Naga_100039g13 or Naga_100643g2 or Naga_100721g4 or Naga_100008g119 or Naga_100036g47

31. 3-hydroxyisobutyrate dehydrogenase, EC 1.1.1.31
   NAD+ + (S)-3-Hydroxyisobutyrate => H+ + Reduced nicotinamide adenine dinucleotide + (S)-Methylmalonate semialdehyde  (mitochondrion)
   Genes: Naga_100039g13 or Naga_100643g2 or Naga_100721g4 or Naga_100008g119 or Naga_100036g47

32. branched-chain-amino-acid transaminase, EC 2.6.1.42
   L-Glutamate + 3-Methyl-2-oxobutanoic acid => 2-Oxoglutarate + L-Valine  (mitochondrion)
   Genes: Naga_100516g1 or Naga_100158g12

Genes: Naga_100516g1, Naga_100158g12, Naga_100196g7, Naga_100006g36, Naga_100268g10, Naga_100267g8, Naga_100001g107, Naga_100116g18, Naga_100584g5, Naga_101253g2, Naga_100048g8, Naga_100877g4, Naga_1Chloroplast14, Naga_100208g4, Naga_100051g11, Naga_100002g74, Naga_100018g56, Naga_100053g29, Naga_100198g5, Naga_100079g2, Naga_100061g16, Naga_100605g1, Naga_101273g1, Naga_101158g1, Naga_100014g23, Naga_100003g164, Naga_100039g13, Naga_100643g2, Naga_100721g4, Naga_100008g119, Naga_100036g47, Naga_100095g11

Subsystem: Amino acid metabolism: Valine, leucine and isoleucine biosynthesis